One subsystem of SRR9275564.asm1 (Gibbons-Lab/2021_microbiome_course_data), a genome-scale metabolic model of an organism or community that the file does not name: 6 reactions and 4 genes.
The model file names no subsystems; reactions are grouped by the subsystem or pathway that their identifiers have in BiGG, VMH, KEGG or MetaCyc, so a group may be only a fragment of its pathway.

1. DACL
   4-aminobenzoate-glutamate + H2O + H+ <-> 4-Aminobenzoate + D-Glutamate  (cytosol)

2. Dihydropteroate synthase
   2 Amino 4 hydroxy 6 hydroxymethyl 7 8 dihydropteridine + 4-Aminobenzoate -> Dihydropteroate + H2O  (cytosol)
   Genes: k141_120_70
   MetaNetX MNXR142732

3. Dihydrofolate:NAD+ oxidoreductase, EC 1.5.1.3
   Folate + H+ + NADH -> 7,8-Dihydrofolate + NAD+  (cytosol)
   Genes: k141_197_95
   KEGG R02235; MetaNetX MNXR97399

4. Dihydroneopterin aldolase
   Dihydroneopterin -> 2 Amino 4 hydroxy 6 hydroxymethyl 7 8 dihydropteridine + Glycolaldehyde  (cytosol)
   Genes: k141_197_21 or k141_262_12
   MetaNetX MNXR138235

5. 5,6,7,8-Tetrahydrofolate:NAD+ oxidoreductase, EC 1.5.1.3
   Folate + 2 H+ + 2 NADH -> 2 NAD+ + 5,6,7,8-Tetrahydrofolate  (cytosol)
   Genes: k141_197_95
   KEGG R00937; MetaNetX MNXR104809

6. 5,6,7,8-Tetrahydrofolate:NADP+ oxidoreductase, EC 1.5.1.3
   Folate + 2 H+ + 2 NADPH -> 2 NADP+ + 5,6,7,8-Tetrahydrofolate  (cytosol)
   Genes: k141_197_95
   KEGG R00940; MetaNetX MNXR104810

Subsystem: Folate biosynthesis